Benzoxazinoid biosynthesis in Catenulispora acidiphila (strain DSM 44928 / NRRL B-24433 / NBRC 102108 / JCM 14897)
Subsystem of Path2Models BMID000000141740, a genome-scale metabolic model of Catenulispora acidiphila (strain DSM 44928 / NRRL B-24433 / NBRC 102108 / JCM 14897). It holds 1 reaction and 4 genes.
The model assigns no subsystems; reactions are grouped by the KEGG pathway of their KEGG reaction, so a group may be only a fragment of its pathway. Arrows are two-way because the pipeline did not curate directions.

1. (1S,2R)-1-C-(indol-3-yl)glycerol 3-phosphate D-glyceraldehyde-3-phosphate-lyase (MNXR5141_i), EC 4.1.2.8, 4.2.1.20
   indole + D-glyceraldehyde 3-phosphate <-> (1S,2R)-1-C-(indol-3-yl)glycerol 3-phosphate(2-)  (intracellular)
   Genes: Caci_5709 or MetaCyc_GI6Z_3705_MONOMER or MetaCyc_GI6Z_5747_MONOMER or MetaCyc_GI6Z_5746_MONOMER